ISOBILE-BIOSYN in an organism or community that the file does not name
Subsystem of GCA_009680455.1 (dienerlab/2026_strain_course), a genome-scale metabolic model of an organism or community that the file does not name. It holds 4 reactions and 1 gene.

reaction | equation | compartment | EC | gene rule | PMID
rxn02890_c0: 3alpha-Hydroxy-5beta-cholanate:NAD+ oxidoreductase | NAD + Lithocholate ⇌ H+ + NADH + 3-Oxo-5beta-cholanate | cytosol | 1.1.1.52 | WKRD01000003_1_94 | -
rxn23106_c0: lithocholate dehydrogenase | NADP + Lithocholate ⇌ H+ + NADPH + 3-Oxo-5beta-cholanate | cytosol | 1.1.1.- | WKRD01000003_1_94 | -
rxn44816_c0: 3alpha-hydroxycholanate dehydrogenase (NADP+) utilizing DCA | NADP + Deoxycholate ⇌ H+ + NADPH + (5beta,12alpha)-12-hydroxy-3-oxocholan-24-oate | cytosol | - | WKRD01000003_1_94 | -
rxn45097_c0: 3alpha-hydroxycholanate dehydrogenase (NAD+) utilizing DCA | NAD + Deoxycholate ⇌ H+ + NADH + (5beta,12alpha)-12-hydroxy-3-oxocholan-24-oate | cytosol | - | WKRD01000003_1_94 | -